Path2Models BMID000000142835: Benzoxazinoid biosynthesis
Organism: Helicobacter pylori (strain 52)
1 reaction and 1 gene.
The model assigns no subsystems; reactions are grouped by the KEGG pathway of their KEGG reaction, so a group may be only a fragment of its pathway. Arrows are two-way because the pipeline did not curate directions.

- indole + D-glyceraldehyde 3-phosphate ⇌ (1S,2R)-1-C-(indol-3-yl)glycerol 3-phosphate(2-) in the intracellular. (1S,2R)-1-C-(indol-3-yl)glycerol 3-phosphate D-glyceraldehyde-3-phosphate-lyase (EC 4.1.2.8, 4.2.1.20), encoded by HPKB_1213.